One subsystem of Photorhabdus_luminescens_subsp._laumondii_TTO1_SEED_model (yw595/SEED), a genome-scale metabolic model of Photorhabdus laumondii subsp. laumondii TTO1: 3 reactions and 2 genes.

reaction | equation | compartment | EC | gene rule | PMID
ATP:D-glucose 6-phosphotransferase | ATP + beta-D-Glucose ⇌ ADP + beta-D-Glucose 6-phosphate | cytosol | 2.7.1.1 | peg.1327 | -
UTP:alpha-D-glucose-1-phosphate uridylyltransferase | UTP + Glucose-1-phosphate ⇌ PPi + UDP-glucose | cytosol | 2.7.7.9 | peg.2361 | -
ATP:D-glucose 6-phosphotransferase | ATP + D-Glucose ⇌ ADP + D-glucose-6-phosphate | cytosol | 2.7.1.2 | peg.1327 | -

Genes: peg.1327, peg.2361

Subsystem: Sucrose Metabolism